Atrazine degradation - Roseovarius sp. THAF27
KEGG pathway roh00791
Organism: Roseovarius sp. THAF27 (Prokaryotes > Bacteria > Alphaproteobacteria > Roseovarius)
Derived from the reference map by orthology, which does not show that the pathway is active here.
Class: Metabolism > Xenobiotics biodegradation and metabolism

Reactions
* Urea => CO2. Urea + H2O <=> CO2 + 2 Ammonia (R00131, EC 3.5.1.5). Catalysed by urease subunit alpha: ureC1 (FIU89_13540); urease subunit beta: ureB1 (FIU89_13550); urease subunit gamma: ureA (FIU89_13560).
* Urea => HCO3-. Urea + 2 H2O <=> HCO3- + 2 Ammonia (R13420, EC 3.5.1.5). Catalysed by urease subunit alpha: ureC1; urease subunit beta: ureB1; urease subunit gamma: ureA.
* Biuret => Urea-1-carboxylate. Biuret + H2O <=> Urea-1-carboxylate + Ammonia (R05563, EC 3.5.1.84). Catalysed by biuret amidohydrolase: rutB2 (FIU89_05155).
